D-Glutamine and D-glutamate metabolism in Paraclostridium bifermentans
Subsystem of 1490.0 (lanl/friendlyNets), a genome-scale metabolic model of Paraclostridium bifermentans. It holds 3 reactions and 3 genes.
The model file names no subsystems; reactions are grouped by the subsystem or pathway that their identifiers have in BiGG, VMH, KEGG or MetaCyc, so a group may be only a fragment of its pathway.

1. UDP-N-acetylmuramate:L-alanine ligase (ADP-forming) (rxn02286_c0), EC 6.3.2.8
   UDP-MurNAc + ATP + L-Alanine -> UDP-N-acetylmuramoyl-L-alanine + ADP + Phosphate + H+  (cytosol)
   Genes: WP_021430411.1

2. UDP-N-acetylmuramoyl-L-alanine:D-glutamate ligase(ADP-forming) (rxn02008_c0), EC 6.3.2.9
   D-Glutamate + ATP + UDP-N-acetylmuramoyl-L-alanine -> ADP + Phosphate + H+ + UDP-N-acetylmuramoyl-L-alanyl-D-glutamate  (cytosol)
   Genes: WP_025162703.1

3. glutamate racemase (rxn00193_c0), EC 5.1.1.3
   L-Glutamate <-> D-Glutamate  (cytosol)
   Genes: WP_150886710.1

Genes: WP_021430411.1, WP_025162703.1, WP_150886710.1